Glutamate metabolism in an organism or community that the file does not name
Subsystem of JX_bin_5_pep (JianfengLiu1/Biohydrogen_GEMs_iMeta), a genome-scale metabolic model of an organism or community that the file does not name. It holds 4 reactions and 6 genes.
The model file names no subsystems; reactions are grouped by the subsystem or pathway that their identifiers have in BiGG, VMH, KEGG or MetaCyc, so a group may be only a fragment of its pathway.

1. Glutamate dehydrogenase  NAD (GLUDxi), EC 1.4.1.2, 1.4.1.3, 1.4.1.4
   L-Glutamate + H2O + NAD+ ⇌ 2-Oxoglutarate + H+ + NADH + Ammonium  (cytosol)
   Genes: JX_bin_5_GM001824

2. Glutamate synthase (NADPH) (GLUSy), EC 1.4.1.13
   2-Oxoglutarate + L-Glutamine + H+ + NADPH → 2 L-Glutamate + NADP+  (cytosol)
   Genes: JX_bin_5_GM002026

3. Glutamine synthetase (GLNS), EC 6.3.1.2
   ATP + L-Glutamate + Ammonium → ADP + L-Glutamine + H+ + Phosphate  (cytosol)

4. Glutaminase (GLUN), EC 1.4.1.13, 1.4.7.1, 3.5.1.2, 3.5.1.38, 4.3.3.6, 6.3.4.2, 6.3.5.2, 6.3.5.4, 6.3.5.5
   L-Glutamine + H2O → L-Glutamate + Ammonium  (cytosol)
   Genes: JX_bin_5_GM000487 or JX_bin_5_GM000582 or JX_bin_5_GM001625 or JX_bin_5_GM001660

Genes: JX_bin_5_GM001824, JX_bin_5_GM000487, JX_bin_5_GM000582, JX_bin_5_GM001625, JX_bin_5_GM001660, JX_bin_5_GM002026